Fatty acid biosynthesis - Streptococcus anginosus C238
KEGG pathway sanc00061
Organism: Streptococcus anginosus C238 (Prokaryotes > Bacteria > Bacilli > Streptococcus)
The steps and any description are KEGG's general ones. This genome's genes are matched to them by orthology.
Class: Metabolism > Lipid metabolism

[Fatty acid biosynthesis, elongation (module M00083, complete in this genome)]
Step 1: Acetyl-[acyl-carrier protein] + Malonyl-[acyl-carrier protein] => Acetoacetyl-[acp]. Acetyl-[acyl-carrier protein] + Malonyl-[acyl-carrier protein] <=> Acetoacetyl-[acp] + CO2 + Acyl-carrier protein (R04355, EC 2.3.1.179). Catalysed by 3-oxoacyl-[acyl-carrier-protein] synthase II: fabF (SANR_0304).
Step 2: Acetoacetyl-[acp] <=> (3R)-3-Hydroxybutanoyl-[acyl-carrier protein]. (3R)-3-Hydroxybutanoyl-[acyl-carrier protein] + NADP+ <=> Acetoacetyl-[acp] + NADPH + H+ (R04533, EC 1.1.1.100). Catalysed by 3-oxoacyl-[acyl-carrier protein] reductase: fabG (SANR_0303), fabG1 (SANR_0529).
Step 3: (3R)-3-Hydroxybutanoyl-[acyl-carrier protein] <=> But-2-enoyl-[acyl-carrier protein]. (3R)-3-Hydroxybutanoyl-[acyl-carrier protein] <=> But-2-enoyl-[acyl-carrier protein] + H2O (R04428, EC 4.2.1.59). Catalysed by 3-hydroxyacyl-[acyl-carrier-protein] dehydratase: fabZ (SANR_0306).
Step 4: But-2-enoyl-[acyl-carrier protein] <=> Butyryl-[acp]. Butyryl-[acp] + NAD+ <=> But-2-enoyl-[acyl-carrier protein] + NADH + H+ (R04429, EC 1.3.1.9). Catalysed by enoyl-[acyl-carrier protein] reductase II: SANR_0425, fabK (SANR_0301).
Step 5: Butyryl-[acp] + Malonyl-[acyl-carrier protein] => 3-Oxohexanoyl-[acp]. Butyryl-[acp] + Malonyl-[acyl-carrier protein] <=> 3-Oxohexanoyl-[acp] + CO2 + Acyl-carrier protein (R04952, EC 2.3.1.179). Catalysed by 3-oxoacyl-[acyl-carrier-protein] synthase II: fabF.
Step 6: 3-Oxohexanoyl-[acp] <=> (3R)-3-Hydroxyhexanoyl-[acyl-carrier protein]. (3R)-3-Hydroxyhexanoyl-[acyl-carrier protein] + NADP+ <=> 3-Oxohexanoyl-[acp] + NADPH + H+ (R04953, EC 1.1.1.100). Catalysed by 3-oxoacyl-[acyl-carrier protein] reductase: fabG, fabG1.
Step 7: (3R)-3-Hydroxyhexanoyl-[acyl-carrier protein] <=> trans-Hex-2-enoyl-[acp]. (3R)-3-Hydroxyhexanoyl-[acyl-carrier protein] <=> trans-Hex-2-enoyl-[acp] + H2O (R04954, EC 4.2.1.59). Catalysed by 3-hydroxyacyl-[acyl-carrier-protein] dehydratase: fabZ.
Step 8: trans-Hex-2-enoyl-[acp] <=> Hexanoyl-[acp]. Hexanoyl-[acp] + NAD+ <=> trans-Hex-2-enoyl-[acp] + NADH + H+ (R04955, EC 1.3.1.9). Catalysed by enoyl-[acyl-carrier protein] reductase II: SANR_0425, fabK.
Step 9: Hexanoyl-[acp] + Malonyl-[acyl-carrier protein] => 3-Oxooctanoyl-[acp]. Hexanoyl-[acp] + Malonyl-[acyl-carrier protein] <=> 3-Oxooctanoyl-[acp] + CO2 + Acyl-carrier protein (R04957, EC 2.3.1.179). Catalysed by 3-oxoacyl-[acyl-carrier-protein] synthase II: fabF.
Step 10: 3-Oxooctanoyl-[acp] <=> (3R)-3-Hydroxyoctanoyl-[acyl-carrier protein]. (3R)-3-Hydroxyoctanoyl-[acyl-carrier protein] + NADP+ <=> 3-Oxooctanoyl-[acp] + NADPH + H+ (R04536, EC 1.1.1.100). Catalysed by 3-oxoacyl-[acyl-carrier protein] reductase: fabG, fabG1.
Step 11: (3R)-3-Hydroxyoctanoyl-[acyl-carrier protein] <=> trans-Oct-2-enoyl-[acp]. (3R)-3-Hydroxyoctanoyl-[acyl-carrier protein] <=> trans-Oct-2-enoyl-[acp] + H2O (R04537, EC 4.2.1.59). Catalysed by 3-hydroxyacyl-[acyl-carrier-protein] dehydratase: fabZ.
Step 12: trans-Oct-2-enoyl-[acp] <=> Octanoyl-[acp]. Octanoyl-[acp] + NAD+ <=> trans-Oct-2-enoyl-[acp] + NADH + H+ (R04958, EC 1.3.1.9). Catalysed by enoyl-[acyl-carrier protein] reductase II: SANR_0425, fabK.
Step 13: Octanoyl-[acp] + Malonyl-[acyl-carrier protein] => 3-Oxodecanoyl-[acp]. Octanoyl-[acp] + Malonyl-[acyl-carrier protein] <=> 3-Oxodecanoyl-[acp] + CO2 + Acyl-carrier protein (R04960, EC 2.3.1.179). Catalysed by 3-oxoacyl-[acyl-carrier-protein] synthase II: fabF.
Step 14: 3-Oxodecanoyl-[acp] <=> (3R)-3-Hydroxydecanoyl-[acyl-carrier protein]. (3R)-3-Hydroxydecanoyl-[acyl-carrier protein] + NADP+ <=> 3-Oxodecanoyl-[acp] + NADPH (R04534, EC 1.1.1.100). Catalysed by 3-oxoacyl-[acyl-carrier protein] reductase: fabG, fabG1.
Step 15: (3R)-3-Hydroxydecanoyl-[acyl-carrier protein] <=> trans-Dec-2-enoyl-[acp]. (3R)-3-Hydroxydecanoyl-[acyl-carrier protein] <=> trans-Dec-2-enoyl-[acp] + H2O (R04535, EC 4.2.1.59). Catalysed by 3-hydroxyacyl-[acyl-carrier-protein] dehydratase: fabZ.
Step 16: trans-Dec-2-enoyl-[acp] <=> Decanoyl-[acp]. Decanoyl-[acp] + NAD+ <=> trans-Dec-2-enoyl-[acp] + NADH + H+ (R04961, EC 1.3.1.9). Catalysed by enoyl-[acyl-carrier protein] reductase II: SANR_0425, fabK.
Step 17: Decanoyl-[acp] + Malonyl-[acyl-carrier protein] => 3-Oxododecanoyl-[acp]. Decanoyl-[acp] + Malonyl-[acyl-carrier protein] <=> 3-Oxododecanoyl-[acp] + CO2 + Acyl-carrier protein (R04963, EC 2.3.1.179). Catalysed by 3-oxoacyl-[acyl-carrier-protein] synthase II: fabF.
Step 18: 3-Oxododecanoyl-[acp] <=> (3R)-3-Hydroxydodecanoyl-[acyl-carrier protein]. (3R)-3-Hydroxydodecanoyl-[acyl-carrier protein] + NADP+ <=> 3-Oxododecanoyl-[acp] + NADPH + H+ (R04964, EC 1.1.1.100). Catalysed by 3-oxoacyl-[acyl-carrier protein] reductase: fabG, fabG1.
Step 19: (3R)-3-Hydroxydodecanoyl-[acyl-carrier protein] <=> trans-Dodec-2-enoyl-[acp]. (3R)-3-Hydroxydodecanoyl-[acyl-carrier protein] <=> trans-Dodec-2-enoyl-[acp] + H2O (R04965, EC 4.2.1.59). Catalysed by 3-hydroxyacyl-[acyl-carrier-protein] dehydratase: fabZ.
Step 20: trans-Dodec-2-enoyl-[acp] <=> Dodecanoyl-[acyl-carrier protein]. Dodecanoyl-[acyl-carrier protein] + NAD+ <=> trans-Dodec-2-enoyl-[acp] + NADH + H+ (R04724, EC 1.3.1.9). Catalysed by enoyl-[acyl-carrier protein] reductase II: SANR_0425, fabK.
Step 21: Dodecanoyl-[acyl-carrier protein] + Malonyl-[acyl-carrier protein] => 3-Oxotetradecanoyl-[acp]. Dodecanoyl-[acyl-carrier protein] + Malonyl-[acyl-carrier protein] <=> 3-Oxotetradecanoyl-[acp] + CO2 + Acyl-carrier protein (R04726, EC 2.3.1.179). Catalysed by 3-oxoacyl-[acyl-carrier-protein] synthase II: fabF.
Step 22: 3-Oxotetradecanoyl-[acp] <=> (3R)-3-Hydroxytetradecanoyl-[acyl-carrier protein]. (3R)-3-Hydroxytetradecanoyl-[acyl-carrier protein] + NADP+ <=> 3-Oxotetradecanoyl-[acp] + NADPH + H+ (R04566, EC 1.1.1.100). Catalysed by 3-oxoacyl-[acyl-carrier protein] reductase: fabG, fabG1.
Step 23: (3R)-3-Hydroxytetradecanoyl-[acyl-carrier protein] <=> trans-Tetradec-2-enoyl-[acp]. (3R)-3-Hydroxytetradecanoyl-[acyl-carrier protein] <=> trans-Tetradec-2-enoyl-[acp] + H2O (R04568, EC 4.2.1.59). Catalysed by 3-hydroxyacyl-[acyl-carrier-protein] dehydratase: fabZ.
Step 24: trans-Tetradec-2-enoyl-[acp] <=> Tetradecanoyl-[acp]. Tetradecanoyl-[acp] + NAD+ <=> trans-Tetradec-2-enoyl-[acp] + NADH + H+ (R04966, EC 1.3.1.9). Catalysed by enoyl-[acyl-carrier protein] reductase II: SANR_0425, fabK.
Step 25: Tetradecanoyl-[acp] + Malonyl-[acyl-carrier protein] => 3-Oxohexadecanoyl-[acp]. Tetradecanoyl-[acp] + Malonyl-[acyl-carrier protein] <=> 3-Oxohexadecanoyl-[acp] + CO2 + Acyl-carrier protein (R04968, EC 2.3.1.179). Catalysed by 3-oxoacyl-[acyl-carrier-protein] synthase II: fabF.
Step 26: 3-Oxohexadecanoyl-[acp] <=> (3R)-3-Hydroxypalmitoyl-[acyl-carrier protein]. (3R)-3-Hydroxypalmitoyl-[acyl-carrier protein] + NADP+ <=> 3-Oxohexadecanoyl-[acp] + NADPH + H+ (R04543, EC 1.1.1.100). Catalysed by 3-oxoacyl-[acyl-carrier protein] reductase: fabG, fabG1.
Step 27: (3R)-3-Hydroxypalmitoyl-[acyl-carrier protein] <=> trans-Hexadec-2-enoyl-[acp]. (3R)-3-Hydroxypalmitoyl-[acyl-carrier protein] <=> trans-Hexadec-2-enoyl-[acp] + H2O (R04544, EC 4.2.1.59). Catalysed by 3-hydroxyacyl-[acyl-carrier-protein] dehydratase: fabZ.
Step 28: trans-Hexadec-2-enoyl-[acp] <=> Hexadecanoyl-[acp]. Hexadecanoyl-[acp] + NAD+ <=> trans-Hexadec-2-enoyl-[acp] + NADH + H+ (R04969, EC 1.3.1.9). Catalysed by enoyl-[acyl-carrier protein] reductase II: SANR_0425, fabK.

[Fatty acid biosynthesis, initiation (module M00082, complete in this genome)]
Step 1: Acetyl-CoA <=> Malonyl-CoA. ATP + Acetyl-CoA + HCO3- <=> ADP + Orthophosphate + Malonyl-CoA (R00742, EC 6.4.1.2). Catalysed by acetyl-CoA carboxylase, biotin carboxylase subunit: accC (SANR_0307); acetyl-CoA carboxylase carboxyl transferase subunit alpha: accA (SANR_0309); acetyl-CoA carboxylase carboxyl transferase subunit beta: accD (SANR_0308); acetyl-CoA carboxylase biotin carboxyl carrier protein: accB (SANR_0305).
Step 2: Malonyl-CoA => Malonyl-[acyl-carrier protein]. Malonyl-CoA + Acyl-carrier protein <=> CoA + Malonyl-[acyl-carrier protein] (R01626, EC 2.3.1.39). Catalysed by [acyl-carrier-protein] S-malonyltransferase: fabD (SANR_0302).
Step 3: From the substrate of step 1: Acetyl-CoA => Acetyl-[acyl-carrier protein]. Reaction R01624. No gene is listed for this step.
Step 4: Acetyl-[acyl-carrier protein] + Malonyl-[acyl-carrier protein] => Acetoacetyl-[acp]. Reaction R04355 (fabF), as in step 1 of module M00083.
- Alternative to steps 3-4: Acetyl-CoA + Malonyl-[acyl-carrier protein] => Acetoacetyl-[acp]. Acetyl-CoA + Malonyl-[acyl-carrier protein] <=> Acetoacetyl-[acp] + CoA + CO2 (R10707, EC 2.3.1.180). Catalysed by 3-oxoacyl-[acyl-carrier-protein] synthase III: fabH (SANR_0299).

[Further reactions]
- Acyl-[acyl-carrier protein] + Malonyl-[acyl-carrier protein] => 3-Oxoacyl-[acyl-carrier protein]. Acyl-[acyl-carrier protein] + Malonyl-[acyl-carrier protein] <=> 3-Oxoacyl-[acyl-carrier protein] + CO2 + Acyl-carrier protein (R02768, EC 2.3.1.179). Catalysed by 3-oxoacyl-[acyl-carrier-protein] synthase II: fabF.
- 3-Oxoacyl-[acyl-carrier protein] <=> (3R)-3-Hydroxyacyl-[acyl-carrier protein]. (3R)-3-Hydroxyacyl-[acyl-carrier protein] + NADP+ <=> 3-Oxoacyl-[acyl-carrier protein] + NADPH + H+ (R02767, EC 1.1.1.100). Catalysed by 3-oxoacyl-[acyl-carrier protein] reductase: fabG, fabG1.
- (3R)-3-Hydroxyacyl-[acyl-carrier protein] <=> trans-2,3-Dehydroacyl-[acyl-carrier protein]. (3R)-3-Hydroxyacyl-[acyl-carrier protein] <=> trans-2,3-Dehydroacyl-[acyl-carrier protein] + H2O (R10208, EC 4.2.1.59). Catalysed by 3-hydroxyacyl-[acyl-carrier-protein] dehydratase: fabZ.
- trans-2,3-Dehydroacyl-[acyl-carrier protein] <=> Acyl-[acyl-carrier protein]. Acyl-[acyl-carrier protein] + NAD+ <=> trans-2,3-Dehydroacyl-[acyl-carrier protein] + NADH + H+ (R01403, EC 1.3.1.9). Catalysed by enoyl-[acyl-carrier protein] reductase II: SANR_0425, fabK.
- Hexadecanoyl-[acp] + Malonyl-[acyl-carrier protein] => 3-Oxostearoyl-[acp]. Hexadecanoyl-[acp] + Malonyl-[acyl-carrier protein] <=> 3-Oxostearoyl-[acp] + Acyl-carrier protein + CO2 (R07762, EC 2.3.1.179). Catalysed by 3-oxoacyl-[acyl-carrier-protein] synthase II: fabF.
- 3-Oxostearoyl-[acp] <=> (3R)-3-Hydroxyoctadecanoyl-[acyl-carrier protein]. 3-Oxostearoyl-[acp] + NADPH + H+ <=> (3R)-3-Hydroxyoctadecanoyl-[acyl-carrier protein] + NADP+ (R07763, EC 1.1.1.100). Catalysed by 3-oxoacyl-[acyl-carrier protein] reductase: fabG, fabG1.
- (3R)-3-Hydroxyoctadecanoyl-[acyl-carrier protein] <=> (2E)-Octadecenoyl-[acp]. (3R)-3-Hydroxyoctadecanoyl-[acyl-carrier protein] <=> (2E)-Octadecenoyl-[acp] + H2O (R07764, EC 2.3.1.-, 4.2.1.-). Catalysed by 3-hydroxyacyl-[acyl-carrier-protein] dehydratase: fabZ.
- (2E)-Octadecenoyl-[acp] <=> Octadecanoyl-[acyl-carrier protein]. (2E)-Octadecenoyl-[acp] + NADH + H+ <=> Octadecanoyl-[acyl-carrier protein] + NAD+ (R07765, EC 1.3.1.9). Catalysed by enoyl-[acyl-carrier protein] reductase II: SANR_0425, fabK.
- trans-Dec-2-enoyl-[acp] <=> cis-Dec-3-enoyl-[acp] (R07639, EC 5.3.3.14). Catalysed by trans-2-decenoyl-[acyl-carrier protein] isomerase: phaB (SANR_0297).

[Other genes on the map]
- SANR_0300: hypothetical protein [K02078]
- SANR_0045: putative acyl carrier protein [K02078]

[Modules complete in this genome]
- Fatty acid biosynthesis, initiation (M00082)
- Fatty acid biosynthesis, elongation (M00083)
